A KEGG organism pathway
Organism: Rickettsia rickettsii Sheila Smith (Prokaryotes > Bacteria > Alphaproteobacteria > Rickettsia)
The steps and any description are KEGG's general ones. This genome's genes are matched to them by orthology.

[Reactions]
  N-Acetyl-L-glutamate => N-Acetyl-L-glutamate 5-phosphate. ATP + N-Acetyl-L-glutamate <=> ADP + N-Acetyl-L-glutamate 5-phosphate (R02649, EC 2.7.2.8). Catalysed by acetylglutamate kinase: A1G_00805.
  Ammonia => L-Glutamine. ATP + L-Glutamate + Ammonia <=> ADP + Orthophosphate + L-Glutamine (R00253, EC 6.3.1.2). Catalysed by glutamine synthetase: A1G_03805.
  L-Glutamate <=> Ammonia. L-Glutamate + NAD+ + H2O <=> 2-Oxoglutarate + Ammonia + NADH + H+ (R00243, EC 1.4.1.2). Catalysed by glutamate dehydrogenase: A1G_06460.
  2-Oxoglutarate => L-Glutamate. L-Aspartate + 2-Oxoglutarate <=> Oxaloacetate + L-Glutamate (R00355, EC 2.6.1.1). Catalysed by aspartate aminotransferase: A1G_00710.

Name of this pathway: Arginine biosynthesis - Rickettsia rickettsii Sheila Smith
KEGG pathway rri00220
Class: Metabolism > Amino acid metabolism
